BIFIDOSHUNT2 in an organism or community that the file does not name
Subsystem of GCA_000165735.1 (dienerlab/2026_strain_course), a genome-scale metabolic model of an organism or community that the file does not name. It holds 24 reactions and 12 genes.

reaction | equation | compartment | EC | gene rule | PMID
rxn00225_c0: ATP:acetate phosphotransferase | ATP + Acetate <=> ADP + Acetylphosphate | cytosol | 2.7.2.1 | GL538208_1_763 | -
rxn00459_c0: 2-phospho-D-glycerate hydro-lyase (phosphoenolpyruvate-forming) | 2-Phospho-D-glycerate <=> H2O + Phosphoenolpyruvate | cytosol | 4.2.1.11 | GL538177_1_14 | -
rxn00148_c0: ATP:pyruvate 2-O-phosphotransferase | H+ + ADP + Phosphoenolpyruvate => Pyruvate + ATP | cytosol | 2.7.1.40 | GL538184_1_107 | -
rxn00499_c0: (S)-Lactate:NAD+ oxidoreductase | NAD + L-Lactate <=> H+ + Pyruvate + NADH | cytosol | 1.1.1.27 | GL538177_1_4 or GL538191_1_1 | -
rxn00304_c0: GTP:pyruvate 2-O-phosphotransferase | H+ + Phosphoenolpyruvate + GDP => Pyruvate + GTP | cytosol | 2.7.1.40 | GL538184_1_107 | -
rxn00411_c0: CTP:pyruvate 2-O-phosphotransferase | H+ + Phosphoenolpyruvate + CDP => Pyruvate + CTP | cytosol | 2.7.1.40 | GL538184_1_107 | -
rxn00460_c0: UTP:pyruvate 2-O-phosphotransferase | H+ + UDP + Phosphoenolpyruvate => Pyruvate + UTP | cytosol | 2.7.1.40 | GL538184_1_107 | -
rxn00517_c0: ITP:pyruvate 2-O-phosphotransferase | H+ + Phosphoenolpyruvate + IDP => Pyruvate + ITP | cytosol | 2.7.1.40 | GL538184_1_107 | -
rxn00840_c0: dATP:pyruvate 2-O-phosphotransferase | H+ + Phosphoenolpyruvate + dADP => Pyruvate + dATP | cytosol | 2.7.1.40 | GL538184_1_107 | -
rxn01354_c0: dGTP:pyruvate 2-O-phosphotransferase | H+ + Phosphoenolpyruvate + dGDP => Pyruvate + dGTP | cytosol | 2.7.1.40 | GL538184_1_107 | -
rxn01667_c0: NTP:pyruvate O2-phosphotransferase | H+ + Phosphoenolpyruvate + NDP => Pyruvate + NTP | cytosol | 2.7.1.40 | GL538184_1_107 | -
rxn00558_c0: D-glucose-6-phosphate aldose-ketose-isomerase | D-glucose-6-phosphate <=> D-fructose-6-phosphate | cytosol | 5.3.1.9 | GL538184_1_62 | -
rxn02380_c0: beta-D-Glucose 6-phosphate ketol-isomerase | beta-D-Glucose 6-phosphate <=> D-fructose-6-phosphate | cytosol | 5.3.1.9 | GL538184_1_62 | -
rxn00781_c0: D-Glyceraldehyde-3-phosphate:NAD+ oxidoreductase(phosphorylating) | Phosphate + NAD + Glyceraldehyde3-phosphate <=> H+ + NADH + 1,3-Bisphospho-D-glycerate | cytosol | 1.2.1.12 | GL538212_1_93 or GL538212_1_95 or GL538212_1_97 | -
rxn01100_c0: ATP:3-phospho-D-glycerate 1-phosphotransferase | ATP + 3-Phosphoglycerate <=> ADP + 1,3-Bisphospho-D-glycerate | cytosol | 2.7.2.3 | GL538212_1_98 | -
rxn01216_c0: 3-phospho-D-glycerate 1,2-phosphomutase | H+ + 1,3-Bisphospho-D-glycerate => DPG | cytosol | 5.4.2.11 | - | -
rxn01104_c0: 2,3-bisphospho-D-glycerate 2-phosphohydrolase | H2O + DPG => Phosphate + 2 H+ + 3-Phosphoglycerate | cytosol | 5.4.2.11 | - | -
rxn01106_c0: 2-Phospho-D-glycerate 2,3-phosphomutase | 2-Phospho-D-glycerate <=> 3-Phosphoglycerate | cytosol | 5.4.2.12 | GL538212_1_94 | -
rxn01116_c0: D-Ribulose-5-phosphate 3-epimerase | D-Ribulose5-phosphate <=> D-Xylulose5-phosphate | cytosol | 5.1.3.1 | GL538208_1_568 | -
rxn01977_c0: alpha-D-Glucose 6-phosphate ketol-isomerase | D-glucose-6-phosphate <=> beta-D-Glucose 6-phosphate | cytosol | 5.3.1.9 | GL538184_1_62 | -
rxn02228_c0: 3-Mercaptolactate:NAD+ oxidoreductase | NAD + 3-Mercaptolactate <=> H+ + NADH + Mercaptopyruvate | cytosol | 1.1.1.27 | GL538177_1_4 or GL538191_1_1 | -
rxn02936_c0: 3-Phospho-D-erythronate hydro-lyase | 3-Phospho-D-erythronate <=> H2O + Phosphoenol-4-deoxy-3-tetrulosonate | cytosol | 4.2.1.11 | GL538177_1_14 | -
rxn15364_c0: alpha-D-Glucose 6-phosphate ketol-isomerase | 6-O-phosphonato-alpha-D-glucopyranose <=> 6-O-phosphonato-beta-D-fructofuranose | cytosol | 5.3.1.9 | GL538184_1_62 | -
rxn33862_c0: Ribulose Phosphate 3 Epimerase | L-ribulose-5-phosphate <=> L-Xylulose 5-phosphate | cytosol | 5.1.3.1 | GL538208_1_568 | -